One subsystem of 907262.3 (emmamglass/bacterialvaginosis_interactions), a genome-scale metabolic model of Gardnerella vaginalis 41V: 3 reactions and 4 genes.
The model file names no subsystems; reactions are grouped by the subsystem or pathway that their identifiers have in BiGG, VMH, KEGG or MetaCyc, so a group may be only a fragment of its pathway.
Gene identifiers with a prefix, such as gvh:HMPREF9231_0868, appear to be sequence matches in KEGG and can belong to other species.

- 1,2-Ethanediol + NAD <-> NADH + H+ + Glycolaldehyde in the cytosol. 1,2-Ethanediol:Nad+ Oxidoreductase (EC 1.1.1.77), encoded by gvh:HMPREF9231_0868.
- 2-Phosphoglycolate + H2O -> Phosphate + Glycolate in the cytosol. Phosphoglycolate Phosphatase, Glyoxysomal (EC 3.1.3.18), encoded by gvh:HMPREF9231_0751 or cgy:CGLY_10085.
- H2O + 10-Formyltetrahydrofolate <-> Formate + H+ + Tetrahydrofolate in the cytosol. Formyltetrahydrofolate Hydrolase (EC 3.5.1.10), encoded by hae:halTADL_3051.

Genes: gvh:HMPREF9231_0868, gvh:HMPREF9231_0751, cgy:CGLY_10085, hae:halTADL_3051

Subsystem: Glyoxylate and dicarboxylate metabolism